One subsystem of Oscillatoria-nigro-viridis (paromita98/RECONSTRUCTION-OF-GENOME-SCALE-METABOLIC-MODEL), a genome-scale metabolic model of an organism or community that the file does not name: 8 reactions.

1. dihydrophloroglucinol:NADP+ oxidoreductase, EC 1.3.1.57
   NADP + Dihydrophloroglucinol <-> H+ + NADPH + Phloroglucinol  (cytosol)

2. rxn07622, EC 3.7.1.-
   H2O + Dihydrophloroglucinol -> H+ + 3-Hydroxy-5-oxohexanoate  (cytosol)

3. 3-hydroxy-5-oxohexanoyl-CoA:acetate CoA-transferase, EC 2.8.3.8
   H+ + Acetyl-CoA + 3-Hydroxy-5-oxohexanoate <-> Acetate + 3-Hydroxy-5-oxohexanoyl-CoA  (cytosol)

4. Butanoyl-CoA:acetate CoA-transferase, EC 2.8.3.8
   Acetate + Butyryl-CoA <-> Acetyl-CoA + Butyrate  (cytosol)

5. Acetoacetyl-CoA:acetate CoA-transferase, EC 2.8.3.8
   Acetate + Acetoacetyl-CoA <-> Acetyl-CoA + Acetoacetate  (cytosol)

6. rxn07624, EC 2.3.1.-
   CoA + 3-Hydroxy-5-oxohexanoyl-CoA <-> H+ + Acetyl-CoA + (S)-3-Hydroxybutyryl-CoA  (cytosol)

7. Acetyl-CoA:hexanoate-CoA transferase, EC 2.8.3.8
   Acetyl-CoA + Hexanoate <-> Acetate + Hexanoyl-CoA  (cytosol)

8. Acyl-CoA:acetate CoA-transferase, EC 2.8.3.8
   Acetate + Acyl-CoA -> H+ + Acetyl-CoA + Alkanate  (cytosol)

Subsystem: PHLOROGLUCINOL-DEG-PWY